SRR9206104.asm1 (Gibbons-Lab/2021_microbiome_course_data): Thiamine metabolism
Organism: an organism or community that the file does not name
4 reactions and 2 genes.
The model file names no subsystems; reactions are grouped by the subsystem or pathway that their identifiers have in BiGG, VMH, KEGG or MetaCyc, so a group may be only a fragment of its pathway.

- 5-amino-1-(5-phospho-D-ribosyl)imidazole + 2 H+ => 4-Amino-5-hydroxymethyl-2-methylpyrimidine + Glycolaldehyde + Phosphate in the cytosol. 4 amino 5 hydroxymethyl 2 methylpyrimidine synthetase, encoded by k141_1085_638.
- L-Cysteine + 1-deoxy-D-xylulose + Oxidized ferredoxin + L-Tyrosine => 4-Hydroxy-benzyl alcohol + 4-Methyl-5-(2-hydroxyethyl)-thiazole + CO2 + Reduced ferredoxin + H2O + 2 H+ + Ammonium + Pyruvate in the cytosol. Thiazole synthesis from xylulose, encoded by k141_1085_637.
- ATP + Thiamin => AMP + H+ + Thiamine diphosphate in the cytosol. Thiamine diphosphokinase (EC 2.7.6.2), no gene assigned.
- H2O + Thiamin => 4-Amino-5-hydroxymethyl-2-methylpyrimidine + 4-Methyl-5-(2-hydroxyethyl)-thiazole + H+ in the cytosol. Thiaminase (EC 3.5.99.2), no gene assigned.

Genes: k141_1085_638, k141_1085_637